A KEGG organism pathway
Organism: Staphylococcus gallinarum (Prokaryotes > Bacteria > Bacilli > Staphylococcus)
The steps and any description are KEGG's general ones. This genome's genes are matched to them by orthology.
Only part of this genome's gene assignments is listed here.

[Reaction sequence 1]
(1) Pyruvate => (S)-2-Acetolactate. (S)-2-Acetolactate + CO2 <=> 2 Pyruvate (R00226, EC 2.2.1.6). Catalysed by acetolactate synthase I/II/III large subunit: ilvB (K3U27_12290); acetolactate synthase I/III small subunit: ilvN (K3U27_12285).
(2) (S)-2-Acetolactate <=> 3-Hydroxy-3-methyl-2-oxobutanoic acid (R05071, EC 1.1.1.86). Catalysed by ketol-acid reductoisomerase: ilvC (K3U27_12280).
(3) 3-Hydroxy-3-methyl-2-oxobutanoic acid => (R)-2,3-Dihydroxy-3-methylbutanoate. (R)-2,3-Dihydroxy-3-methylbutanoate + NADP+ <=> 3-Hydroxy-3-methyl-2-oxobutanoic acid + NADPH + H+ (R04440, EC 1.1.1.86). Catalysed by ketol-acid reductoisomerase: ilvC.
Alternative to steps 2-3: (S)-2-Acetolactate => (R)-2,3-Dihydroxy-3-methylbutanoate. (R)-2,3-Dihydroxy-3-methylbutanoate + NADP+ <=> (S)-2-Acetolactate + NADPH + H+ (R04439, EC 1.1.1.86). Catalysed by ketol-acid reductoisomerase: ilvC.
(4) (R)-2,3-Dihydroxy-3-methylbutanoate => 3-Methyl-2-oxobutanoic acid. (R)-2,3-Dihydroxy-3-methylbutanoate <=> 3-Methyl-2-oxobutanoic acid + H2O (R04441, EC 4.2.1.9). Catalysed by dihydroxy-acid dehydratase: ilvD (K3U27_12160), ilvD (K3U27_12295).
(5) 3-Methyl-2-oxobutanoic acid <=> L-Valine. L-Valine + 2-Oxoglutarate <=> 3-Methyl-2-oxobutanoic acid + L-Glutamate (R01214, EC 2.6.1.42). Catalysed by branched-chain amino acid aminotransferase: K3U27_00495.
(6) New starting compound: 2-Oxobutanoate => (S)-2-Aceto-2-hydroxybutanoate. Pyruvate + 2-Oxobutanoate <=> (S)-2-Aceto-2-hydroxybutanoate + CO2 (R08648, EC 2.2.1.6). Catalysed by acetolactate synthase I/II/III large subunit: ilvB; acetolactate synthase I/III small subunit: ilvN.
(7) (S)-2-Aceto-2-hydroxybutanoate <=> (R)-3-Hydroxy-3-methyl-2-oxopentanoate (R05069, EC 1.1.1.86). Catalysed by ketol-acid reductoisomerase: ilvC.
(8) (R)-3-Hydroxy-3-methyl-2-oxopentanoate => (R)-2,3-Dihydroxy-3-methylpentanoate. (R)-2,3-Dihydroxy-3-methylpentanoate + NADP+ <=> (R)-3-Hydroxy-3-methyl-2-oxopentanoate + NADPH + H+ (R05068, EC 1.1.1.86). Catalysed by ketol-acid reductoisomerase: ilvC.
(9) (R)-2,3-Dihydroxy-3-methylpentanoate => (S)-3-Methyl-2-oxopentanoic acid. (R)-2,3-Dihydroxy-3-methylpentanoate <=> (S)-3-Methyl-2-oxopentanoic acid + H2O (R05070, EC 4.2.1.9). Catalysed by dihydroxy-acid dehydratase: ilvD.
(10) (S)-3-Methyl-2-oxopentanoic acid <=> L-Isoleucine. L-Isoleucine + 2-Oxoglutarate <=> (S)-3-Methyl-2-oxopentanoic acid + L-Glutamate (R02199, EC 2.6.1.42). Catalysed by branched-chain amino acid aminotransferase: K3U27_00495.

[Reaction sequence 2 (genes listed for only part of it)]
(1) L-Aspartate => 4-Phospho-L-aspartate. ATP + L-Aspartate <=> ADP + 4-Phospho-L-aspartate (R00480, EC 2.7.2.4). Catalysed by aspartate kinase: K3U27_04115, K3U27_04480.
(2) 4-Phospho-L-aspartate => L-Aspartate 4-semialdehyde. L-Aspartate 4-semialdehyde + Orthophosphate + NADP+ <=> 4-Phospho-L-aspartate + NADPH + H+ (R02291, EC 1.2.1.11). Catalysed by aspartate-semialdehyde dehydrogenase: K3U27_04485.
(3) L-Aspartate 4-semialdehyde => L-Homoserine. L-Homoserine + NAD+ <=> L-Aspartate 4-semialdehyde + NADH + H+ (R01773, EC 1.1.1.3). Catalysed by homoserine dehydrogenase: K3U27_04120. Alternatively: L-Homoserine + NADP+ <=> L-Aspartate 4-semialdehyde + NADPH + H+ (R01775, EC 1.1.1.3). Catalysed by homoserine dehydrogenase: K3U27_04120.
(4) L-Homoserine => O-Succinyl-L-homoserine. Succinyl-CoA + L-Homoserine <=> CoA + O-Succinyl-L-homoserine (R01777, EC 2.3.1.46). Catalysed by homoserine O-acetyltransferase/O-succinyltransferase: K3U27_10825.
(5) O-Succinyl-L-homoserine => L-Cystathionine. O-Succinyl-L-homoserine + L-Cysteine <=> L-Cystathionine + Succinate (R03260, EC 2.5.1.48). Catalysed by cystathionine gamma-synthase: K3U27_11575.
(6) From the product of step 3: L-Homoserine => O-Phospho-L-homoserine. ATP + L-Homoserine <=> ADP + O-Phospho-L-homoserine (R01771, EC 2.7.1.39). Catalysed by homoserine kinase: thrB (K3U27_04130).
(7) O-Phospho-L-homoserine => L-Cystathionine. Reaction R13363.
(8) L-Cystathionine => L-Homocysteine. L-Cystathionine + H2O <=> L-Homocysteine + Ammonia + Pyruvate (R01286, EC 4.4.1.13). Catalysed by cysteine-S-conjugate beta-lyase: K3U27_11570.
(9) L-Homocysteine => L-Methionine. 5-Methyltetrahydrofolate + L-Homocysteine <=> Tetrahydrofolate + L-Methionine (R00946, EC 2.1.1.13). Catalysed by methionine synthase / methylenetetrahydrofolate reductase (NADH): K3U27_11565. Alternatively: 5-Methyltetrahydropteroyltri-L-glutamate + L-Homocysteine <=> Tetrahydropteroyltri-L-glutamate + L-Methionine (R04405, EC 2.1.1.14). Catalysed by 5-methyltetrahydropteroyltriglutamate--homocysteine methyltransferase: metE (K3U27_11560).

[Reaction sequence 3]
(1) Glycerone phosphate <=> D-Glyceraldehyde 3-phosphate. D-Glyceraldehyde 3-phosphate <=> Glycerone phosphate (R01015, EC 5.3.1.1). Catalysed by triosephosphate isomerase (TIM): tpiA (K3U27_01935).
(2) D-Glyceraldehyde 3-phosphate <=> 3-Phospho-D-glyceroyl phosphate. D-Glyceraldehyde 3-phosphate + Orthophosphate + NAD+ <=> 3-Phospho-D-glyceroyl phosphate + NADH + H+ (R01061, EC 1.2.1.12, 1.2.1.59). Catalysed by glyceraldehyde 3-phosphate dehydrogenase (phosphorylating): gap (K3U27_01925); glyceraldehyde-3-phosphate dehydrogenase (NAD(P)+) (phosphorylating): gap (K3U27_05970). Alternatively: D-Glyceraldehyde 3-phosphate + Orthophosphate + NADP+ <=> 3-Phospho-D-glyceroyl phosphate + NADPH + H+ (R01063, EC 1.2.1.59). Catalysed by glyceraldehyde-3-phosphate dehydrogenase (NAD(P)+) (phosphorylating): gap.
(3) 3-Phospho-D-glyceroyl phosphate <=> 3-Phospho-D-glycerate. ATP + 3-Phospho-D-glycerate <=> ADP + 3-Phospho-D-glyceroyl phosphate (R01512, EC 2.7.2.3). Catalysed by phosphoglycerate kinase: K3U27_01930.
(4) 3-Phospho-D-glycerate <=> 2-Phospho-D-glycerate. 2-Phospho-D-glycerate <=> 3-Phospho-D-glycerate (R01518, EC 5.4.2.11, 5.4.2.12). Catalysed by 2,3-bisphosphoglycerate-dependent phosphoglycerate mutase: K3U27_08690, K3U27_11925; 2,3-bisphosphoglycerate-independent phosphoglycerate mutase: gpmI (K3U27_01940).
(5) 2-Phospho-D-glycerate <=> Phosphoenolpyruvate. 2-Phospho-D-glycerate <=> Phosphoenolpyruvate + H2O (R00658, EC 4.2.1.11). Catalysed by enolase 1/2/3: eno (K3U27_01945).
(6) Phosphoenolpyruvate => Pyruvate. ATP + Pyruvate <=> ADP + Phosphoenolpyruvate (R00200, EC 2.7.1.40). Catalysed by pyruvate kinase: pyk (K3U27_06015).

[Reaction sequence 4 (genes listed for only part of it)]
(1) Phosphoenolpyruvate + D-Erythrose 4-phosphate => 2-Dehydro-3-deoxy-D-arabino-heptonate 7-phosphate. Phosphoenolpyruvate + D-Erythrose 4-phosphate + H2O <=> 2-Dehydro-3-deoxy-D-arabino-heptonate 7-phosphate + Orthophosphate (R01826, EC 2.5.1.54). Catalysed by 3-deoxy-7-phosphoheptulonate synthase / chorismate mutase: K3U27_06215.
(2) 2-Dehydro-3-deoxy-D-arabino-heptonate 7-phosphate => 3-Dehydroquinate. 2-Dehydro-3-deoxy-D-arabino-heptonate 7-phosphate <=> 3-Dehydroquinate + Orthophosphate (R03083, EC 4.2.3.4). Catalysed by 3-dehydroquinate synthase: aroB (K3U27_04855).
(3) 3-Dehydroquinate => 3-Dehydroshikimate. 3-Dehydroquinate <=> 3-Dehydroshikimate + H2O (R03084, EC 4.2.1.10). Catalysed by 3-dehydroquinate dehydratase I: aroD (K3U27_02180).
(4) 3-Dehydroshikimate => Shikimate. Shikimate + NADP+ <=> 3-Dehydroshikimate + NADPH + H+ (R02413, EC 1.1.1.25). Catalysed by shikimate dehydrogenase: aroE (K3U27_05450).
(5) Shikimate => Shikimate 3-phosphate. Reaction R02412.
(6) Shikimate 3-phosphate => 5-O-(1-Carboxyvinyl)-3-phosphoshikimate. Phosphoenolpyruvate + Shikimate 3-phosphate <=> Orthophosphate + 5-O-(1-Carboxyvinyl)-3-phosphoshikimate (R03460, EC 2.5.1.19). Catalysed by 3-phosphoshikimate 1-carboxyvinyltransferase: aroA (K3U27_04850).
(7) 5-O-(1-Carboxyvinyl)-3-phosphoshikimate => Chorismate. 5-O-(1-Carboxyvinyl)-3-phosphoshikimate <=> Chorismate + Orthophosphate (R01714, EC 4.2.3.5). Catalysed by chorismate synthase: aroC (K3U27_04860).

[Reaction sequence 5]
(1) D-Fructose 6-phosphate + D-Glyceraldehyde 3-phosphate <=> D-Erythrose 4-phosphate + D-Xylulose 5-phosphate (R01067, EC 2.2.1.1). Catalysed by transketolase: tkt (K3U27_04190).
(2) D-Erythrose 4-phosphate + D-Fructose 6-phosphate <=> Sedoheptulose 7-phosphate + D-Glyceraldehyde 3-phosphate. Sedoheptulose 7-phosphate + D-Glyceraldehyde 3-phosphate <=> D-Erythrose 4-phosphate + D-Fructose 6-phosphate (R08575, EC 2.2.1.2). Catalysed by transaldolase: K3U27_06410.
(3) Sedoheptulose 7-phosphate + D-Glyceraldehyde 3-phosphate <=> D-Ribose 5-phosphate + D-Xylulose 5-phosphate (R01641, EC 2.2.1.1). Catalysed by transketolase: tkt.
(4) D-Xylulose 5-phosphate <=> D-Ribulose 5-phosphate. D-Ribulose 5-phosphate <=> D-Xylulose 5-phosphate (R01529, EC 5.1.3.1). Catalysed by ribulose-phosphate 3-epimerase: rpe (K3U27_03615).
(5) D-Ribulose 5-phosphate <=> D-Ribose 5-phosphate. D-Ribose 5-phosphate <=> D-Ribulose 5-phosphate (R01056, EC 5.3.1.6). Catalysed by ribose 5-phosphate isomerase A: K3U27_09135; ribose 5-phosphate isomerase B: rpiB (K3U27_08935).

[Reaction sequence 6]
(1) D-Ribulose 5-phosphate + Formaldehyde <=> D-arabino-Hex-3-ulose 6-phosphate (R05338, EC 4.1.2.43). Catalysed by 3-hexulose-6-phosphate synthase: hxlA (K3U27_00565), K3U27_10390.
(2) D-arabino-Hex-3-ulose 6-phosphate <=> D-Fructose 6-phosphate (R05339, EC 5.3.1.27). Catalysed by 6-phospho-3-hexuloisomerase: hxlB (K3U27_00570), hxlB (K3U27_10385).
(3) D-Fructose 6-phosphate <=> D-Fructose 1,6-bisphosphate. ATP + D-Fructose 6-phosphate <=> ADP + D-Fructose 1,6-bisphosphate (R00756, EC 2.7.1.11). Catalysed by 6-phosphofructokinase 1: pfkA (K3U27_06020).
(4) D-Fructose 1,6-bisphosphate <=> D-Glyceraldehyde 3-phosphate. D-Fructose 1,6-bisphosphate <=> Glycerone phosphate + D-Glyceraldehyde 3-phosphate (R01068, EC 4.1.2.13). Catalysed by fructose-bisphosphate aldolase, class I: K3U27_07440; fructose-bisphosphate aldolase, class II: K3U27_13115.

[Reaction sequence 7]
(1) Oxaloacetate + Acetyl-CoA => Citrate. Citrate + CoA <=> Acetyl-CoA + H2O + Oxaloacetate (R00351, EC 2.3.3.5). Catalysed by 2-methylcitrate synthase: K3U27_06005.
(2) Citrate => Isocitrate. Citrate <=> cis-Aconitate + H2O (R01325, EC 4.2.1.3). Catalysed by aconitate hydratase A / 2-methylisocitrate dehydratase: acnA (K3U27_04230). Then: Isocitrate <=> cis-Aconitate + H2O (R01900, EC 4.2.1.3). Catalysed by aconitate hydratase A / 2-methylisocitrate dehydratase: acnA. Alternatively: Citrate <=> Isocitrate (R01324, EC 4.2.1.3). Catalysed by aconitate hydratase A / 2-methylisocitrate dehydratase: acnA.
(3) Isocitrate => 2-Oxoglutarate. Isocitrate + NADP+ <=> Oxalosuccinate + NADPH + H+ (R01899, EC 1.1.1.42). Catalysed by isocitrate dehydrogenase: icd (K3U27_06000). Then: Oxalosuccinate <=> 2-Oxoglutarate + CO2 (R00268, EC 1.1.1.42). Catalysed by isocitrate dehydrogenase: icd. Alternatively: Isocitrate + NADP+ <=> 2-Oxoglutarate + CO2 + NADPH + H+ (R00267, EC 1.1.1.42). Catalysed by isocitrate dehydrogenase: icd.

[Reaction sequence 8]
(1) Carbamoyl phosphate + L-Ornithine => L-Citrulline. Carbamoyl phosphate + L-Ornithine <=> Orthophosphate + L-Citrulline (R01398, EC 2.1.3.3). Catalysed by ornithine carbamoyltransferase: argF (K3U27_07555).
(2) L-Citrulline + L-Aspartate => N-(L-Arginino)succinate. ATP + L-Citrulline + L-Aspartate <=> AMP + Diphosphate + N-(L-Arginino)succinate (R01954, EC 6.3.4.5). Catalysed by argininosuccinate synthase: K3U27_02465.
(3) N-(L-Arginino)succinate => L-Arginine + Fumarate. N-(L-Arginino)succinate <=> Fumarate + L-Arginine (R01086, EC 4.3.2.1). Catalysed by argininosuccinate lyase: argH (K3U27_02460).

[Reaction sequence 9]
(1) L-Serine => O-Acetyl-L-serine. L-Serine + Acetyl-CoA <=> O-Acetyl-L-serine + CoA (R00586, EC 2.3.1.30). Catalysed by serine O-acetyltransferase: cysE (K3U27_00060).
(2) O-Acetyl-L-serine + Hydrogen sulfide => L-Cysteine. O-Acetyl-L-serine + Hydrogen sulfide <=> L-Cysteine + Acetate (R00897, EC 2.5.1.47). Catalysed by cysteine synthase: cysK (K3U27_13415).

[Reaction sequence 10 (genes listed for only part of it)]
(1) L-Aspartate => 4-Phospho-L-aspartate. Reaction R00480 (K3U27_04115, K3U27_04480), as in step 1 of reaction sequence 2.
(2) 4-Phospho-L-aspartate => L-Aspartate 4-semialdehyde. Reaction R02291 (K3U27_04485), as in step 2 of reaction sequence 2.
(3) L-Aspartate 4-semialdehyde => (2S,4S)-4-Hydroxy-2,3,4,5-tetrahydrodipicolinate. L-Aspartate 4-semialdehyde + Pyruvate <=> (2S,4S)-4-Hydroxy-2,3,4,5-tetrahydrodipicolinate + H2O (R10147, EC 4.3.3.7). Catalysed by 4-hydroxy-tetrahydrodipicolinate synthase: dapA (K3U27_00380), dapA (K3U27_04490), dapA (K3U27_11110).
(4) (2S,4S)-4-Hydroxy-2,3,4,5-tetrahydrodipicolinate => 2,3,4,5-Tetrahydrodipicolinate. 2,3,4,5-Tetrahydrodipicolinate + NAD+ + H2O <=> (2S,4S)-4-Hydroxy-2,3,4,5-tetrahydrodipicolinate + NADH + H+ (R04198, EC 1.17.1.8). Catalysed by 4-hydroxy-tetrahydrodipicolinate reductase: dapB (K3U27_04495). Alternatively: 2,3,4,5-Tetrahydrodipicolinate + NADP+ + H2O <=> (2S,4S)-4-Hydroxy-2,3,4,5-tetrahydrodipicolinate + NADPH + H+ (R04199, EC 1.17.1.8). Catalysed by 4-hydroxy-tetrahydrodipicolinate reductase: dapB.
(5) 2,3,4,5-Tetrahydrodipicolinate => N-Acetyl-L-2-amino-6-oxopimelate. 2,3,4,5-Tetrahydrodipicolinate + Acetyl-CoA + H2O <=> N-Acetyl-L-2-amino-6-oxopimelate + CoA (R04364, EC 2.3.1.89). Catalysed by tetrahydrodipicolinate N-acetyltransferase: dapD (K3U27_04500).
(6) N-Acetyl-L-2-amino-6-oxopimelate => N6-Acetyl-LL-2,6-diaminoheptanedioate. N6-Acetyl-LL-2,6-diaminoheptanedioate + 2-Oxoglutarate <=> N-Acetyl-L-2-amino-6-oxopimelate + L-Glutamate (R04467, EC 2.6.1.-). Catalysed by aminotransferase: K3U27_02825.
(7) N6-Acetyl-LL-2,6-diaminoheptanedioate => LL-2,6-Diaminoheptanedioate. Reaction R02733.
(8) LL-2,6-Diaminoheptanedioate => meso-2,6-Diaminoheptanedioate. Reaction R02735.
(9) meso-2,6-Diaminoheptanedioate => L-Lysine. meso-2,6-Diaminoheptanedioate <=> L-Lysine + CO2 (R00451, EC 4.1.1.20). Catalysed by diaminopimelate decarboxylase: lysA (K3U27_04515).

[Reaction sequence 11 (genes listed for only part of it)]
(1) 5-Phospho-alpha-D-ribose 1-diphosphate => 1-(5-Phospho-D-ribosyl)-ATP. 1-(5-Phospho-D-ribosyl)-ATP + Diphosphate <=> ATP + 5-Phospho-alpha-D-ribose 1-diphosphate (R01071, EC 2.4.2.17). Catalysed by ATP phosphoribosyltransferase: hisG (K3U27_08480).
(2) 1-(5-Phospho-D-ribosyl)-ATP => Phosphoribosyl-AMP. Reaction R04035.
(3) Phosphoribosyl-AMP => 5-(5-Phospho-D-ribosylaminoformimino)-1-(5-phosphoribosyl)-imidazole-4-carboxamide. Reaction R04037.
(4) 5-(5-Phospho-D-ribosylaminoformimino)-1-(5-phosphoribosyl)-imidazole-4-carboxamide <=> N-(5'-Phospho-D-1'-ribulosylformimino)-5-amino-1-(5''-phospho-D-ribosyl)-4-imidazolecarboxamide (R04640, EC 5.3.1.16). Catalysed by phosphoribosylformimino-5-aminoimidazole carboxamide ribotide isomerase: hisA (K3U27_08455).
(5) N-(5'-Phospho-D-1'-ribulosylformimino)-5-amino-1-(5''-phospho-D-ribosyl)-4-imidazolecarboxamide => D-erythro-1-(Imidazol-4-yl)glycerol 3-phosphate. N-(5'-Phospho-D-1'-ribulosylformimino)-5-amino-1-(5''-phospho-D-ribosyl)-4-imidazolecarboxamide + L-Glutamine <=> D-erythro-1-(Imidazol-4-yl)glycerol 3-phosphate + 1-(5'-Phosphoribosyl)-5-amino-4-imidazolecarboxamide + L-Glutamate (R04558, EC 4.3.2.10). Catalysed by imidazole glycerol-phosphate synthase subunit HisH: hisH (K3U27_08460).
(6) D-erythro-1-(Imidazol-4-yl)glycerol 3-phosphate => 3-(Imidazol-4-yl)-2-oxopropyl phosphate. D-erythro-1-(Imidazol-4-yl)glycerol 3-phosphate <=> 3-(Imidazol-4-yl)-2-oxopropyl phosphate + H2O (R03457, EC 4.2.1.19). Catalysed by imidazoleglycerol-phosphate dehydratase: hisB (K3U27_08465).
(7) 3-(Imidazol-4-yl)-2-oxopropyl phosphate => L-Histidinol phosphate. L-Histidinol phosphate + 2-Oxoglutarate <=> 3-(Imidazol-4-yl)-2-oxopropyl phosphate + L-Glutamate (R03243, EC 2.6.1.9). Catalysed by histidinol-phosphate aminotransferase: hisC (K3U27_01310), K3U27_08470.
(8) L-Histidinol phosphate => L-Histidinol. Reaction R03013.
(9) L-Histidinol => L-Histidinal. L-Histidinol + NAD+ <=> L-Histidinal + NADH + H+ (R03012, EC 1.1.1.23). Catalysed by histidinol dehydrogenase: hisD (K3U27_08475).
(10) L-Histidinal => L-Histidine. L-Histidinal + H2O + NAD+ <=> L-Histidine + NADH + H+ (R01163, EC 1.1.1.23). Catalysed by histidinol dehydrogenase: hisD.

[Reaction sequence 12 (genes listed for only part of it)]
(1) L-Methionine => S-Adenosyl-L-methionine. Orthophosphate + Diphosphate + S-Adenosyl-L-methionine <=> ATP + L-Methionine + H2O (R00177, EC 2.5.1.6). Catalysed by S-adenosylmethionine synthetase: metK (K3U27_06440).
(2) S-Adenosyl-L-methionine => S-Adenosyl-L-homocysteine. Reaction R10404.
(3) S-Adenosyl-L-homocysteine => S-Ribosyl-L-homocysteine. S-Adenosyl-L-homocysteine + H2O <=> S-Ribosyl-L-homocysteine + Adenine (R00194, EC 3.2.2.9). Catalysed by adenosylhomocysteine nucleosidase: mtnN (K3U27_05465).
(4) S-Ribosyl-L-homocysteine => L-Homocysteine. S-Ribosyl-L-homocysteine <=> (S)-4,5-Dihydroxypentane-2,3-dione + L-Homocysteine (R01291, EC 4.4.1.21). Catalysed by S-ribosylhomocysteine lyase: K3U27_13165.
(5) L-Homocysteine => L-Cystathionine. O-Acetyl-L-serine + L-Homocysteine <=> L-Cystathionine + Acetate (R10305, EC 2.5.1.134). Catalysed by cystathionine beta-synthase (O-acetyl-L-serine): K3U27_07690.
(6) L-Cystathionine => L-Cysteine. L-Cystathionine + H2O <=> L-Cysteine + Ammonia + 2-Oxobutanoate (R01001, EC 4.4.1.1). Catalysed by cystathionine gamma-lyase / homocysteine desulfhydrase: K3U27_07695.

[Reaction sequence 13 (genes listed for only part of it)]
(1) L-Glutamate => N-Acetyl-L-glutamate. Acetyl-CoA + L-Glutamate <=> CoA + N-Acetyl-L-glutamate (R00259, EC 2.3.1.1). Catalysed by glutamate N-acetyltransferase / amino-acid N-acetyltransferase: argJ (K3U27_07530).
(2) N-Acetyl-L-glutamate => N-Acetyl-L-glutamate 5-phosphate. ATP + N-Acetyl-L-glutamate <=> ADP + N-Acetyl-L-glutamate 5-phosphate (R02649, EC 2.7.2.8). Catalysed by acetylglutamate kinase: argB (K3U27_07535).
(3) N-Acetyl-L-glutamate 5-phosphate => N-Acetyl-L-glutamate 5-semialdehyde. N-Acetyl-L-glutamate 5-semialdehyde + Orthophosphate + NADP+ <=> N-Acetyl-L-glutamate 5-phosphate + NADPH + H+ (R03443, EC 1.2.1.38). Catalysed by N-acetyl-gamma-glutamyl-phosphate reductase: argC (K3U27_07525).
(4) N-Acetyl-L-glutamate 5-semialdehyde => N-Acetylornithine. Reaction R02283.
(5) N-Acetylornithine => L-Ornithine. N-Acetylornithine + L-Glutamate <=> L-Ornithine + N-Acetyl-L-glutamate (R02282, EC 2.3.1.35). Catalysed by glutamate N-acetyltransferase / amino-acid N-acetyltransferase: argJ.

[Reaction sequence 14 (genes listed for only part of it)]
(1) Pyruvate => (R)-2-Methylmalate. Reaction R07399.
(2) (R)-2-Methylmalate => 2-Methylmaleate. (R)-2-Methylmalate <=> 2-Methylmaleate + H2O (R03896, EC 4.2.1.35). Catalysed by 3-isopropylmalate/(R)-2-methylmalate dehydratase large subunit: leuC (K3U27_12265); 3-isopropylmalate/(R)-2-methylmalate dehydratase small subunit: leuD (K3U27_12260).
(3) 2-Methylmaleate => D-erythro-3-Methylmalate. 2-Methylmaleate + H2O <=> D-erythro-3-Methylmalate (R03898, EC 4.2.1.35). Catalysed by 3-isopropylmalate/(R)-2-methylmalate dehydratase large subunit: leuC; 3-isopropylmalate/(R)-2-methylmalate dehydratase small subunit: leuD.
(4) D-erythro-3-Methylmalate => 2-Oxobutanoate. 2-Oxobutanoate + CO2 + NADH + H+ <=> D-erythro-3-Methylmalate + NAD+ (R00994, EC 1.1.1.85). Catalysed by 3-isopropylmalate dehydrogenase: leuB (K3U27_12270).

[Further reactions]
N-Succinyl-LL-2,6-diaminoheptanedioate => LL-2,6-Diaminoheptanedioate. N-Succinyl-LL-2,6-diaminoheptanedioate + H2O <=> Succinate + LL-2,6-Diaminoheptanedioate (R02734, EC 3.5.1.18). Catalysed by succinyl-diaminopimelate desuccinylase: pepV (K3U27_06285), K3U27_07540, K3U27_08115, K3U27_10095, K3U27_11175.
L-Threonine => 2-Oxobutanoate. L-Threonine <=> 2-Oxobutanoate + Ammonia (R00996, EC 4.3.1.19). Catalysed by threonine dehydratase: ilvA (K3U27_12255).
1-(2-Carboxyphenylamino)-1-deoxy-D-ribulose 5-phosphate => Indoleglycerol phosphate. 1-(2-Carboxyphenylamino)-1-deoxy-D-ribulose 5-phosphate <=> Indoleglycerol phosphate + CO2 + H2O (R03508, EC 4.1.1.48). Catalysed by indole-3-glycerol phosphate synthase: trpC (K3U27_04385).
Indoleglycerol phosphate => L-Tryptophan. L-Serine + Indoleglycerol phosphate <=> L-Tryptophan + D-Glyceraldehyde 3-phosphate + H2O (R02722, EC 4.2.1.20). Catalysed by tryptophan synthase alpha chain: trpA (K3U27_04400); tryptophan synthase beta chain: trpB (K3U27_04395).
L-Arginine => L-Ornithine + Urea. L-Arginine + H2O <=> L-Ornithine + Urea (R00551, EC 3.5.3.1). Catalysed by arginase: rocF (K3U27_13315).
O-Phospho-L-homoserine => L-Threonine. O-Phospho-L-homoserine + H2O <=> L-Threonine + Orthophosphate (R01466, EC 4.2.3.1). Catalysed by threonine synthase: thrC (K3U27_04125).
(S)-1-Pyrroline-5-carboxylate => L-Proline. L-Proline + NADP+ <=> (S)-1-Pyrroline-5-carboxylate + NADPH + H+ (R01251, EC 1.5.1.2). Catalysed by pyrroline-5-carboxylate reductase: proC (K3U27_05000).
3-Phospho-D-glycerate <=> 3-Phosphonooxypyruvate. 3-Phospho-D-glycerate + NAD+ <=> 3-Phosphonooxypyruvate + NADH + H+ (R01513, EC 1.1.1.95). Catalysed by D-3-phosphoglycerate dehydrogenase / 2-oxoglutarate reductase: serA (K3U27_06155).
Chorismate <=> Prephenate (R01715, EC 5.4.99.5). Catalysed by 3-deoxy-7-phosphoheptulonate synthase / chorismate mutase: K3U27_06215.
Prephenate => Phenylpyruvate. Prephenate <=> Phenylpyruvate + H2O + CO2 (R01373, EC 4.2.1.51). Catalysed by prephenate dehydratase: pheA (K3U27_12555).
Phenylpyruvate => L-Phenylalanine. L-Phenylalanine + 2-Oxoglutarate <=> Phenylpyruvate + L-Glutamate (R00694, EC 2.6.1.9). Catalysed by histidinol-phosphate aminotransferase: hisC, K3U27_08470.
3-(4-Hydroxyphenyl)pyruvate => L-Tyrosine. L-Tyrosine + 2-Oxoglutarate <=> 3-(4-Hydroxyphenyl)pyruvate + L-Glutamate (R00734, EC 2.6.1.9). Catalysed by histidinol-phosphate aminotransferase: hisC, K3U27_08470.
L-Arogenate => L-Phenylalanine. L-Arogenate <=> L-Phenylalanine + H2O + CO2 (R00691, EC 4.2.1.51). Catalysed by prephenate dehydratase: pheA.
D-Ribose 5-phosphate => 5-Phospho-alpha-D-ribose 1-diphosphate. ATP + D-Ribose 5-phosphate <=> AMP + 5-Phospho-alpha-D-ribose 1-diphosphate (R01049, EC 2.7.6.1). Catalysed by ribose-phosphate pyrophosphokinase: K3U27_13480.
Pyruvate => Oxaloacetate. ATP + Pyruvate + HCO3- <=> ADP + Orthophosphate + Oxaloacetate (R00344, EC 6.4.1.1). Catalysed by pyruvate carboxylase: K3U27_03160.
3-Methyl-2-oxobutanoic acid => alpha-Isopropylmalate. alpha-Isopropylmalate + CoA <=> Acetyl-CoA + 3-Methyl-2-oxobutanoic acid + H2O (R01213, EC 2.3.3.13). Catalysed by 2-isopropylmalate synthase: K3U27_12275.
alpha-Isopropylmalate => (2R,3S)-3-Isopropylmalate. (2R,3S)-3-Isopropylmalate <=> alpha-Isopropylmalate (R10170, EC 4.2.1.33). Catalysed by 3-isopropylmalate/(R)-2-methylmalate dehydratase large subunit: leuC; 3-isopropylmalate/(R)-2-methylmalate dehydratase small subunit: leuD.
(2R,3S)-3-Isopropylmalate => 4-Methyl-2-oxopentanoate. (2R,3S)-3-Isopropylmalate + NAD+ <=> 4-Methyl-2-oxopentanoate + CO2 + NADH + H+ (R10052, EC 1.1.1.85). Catalysed by 3-isopropylmalate dehydrogenase: leuB.
L-Glutamate => L-Glutamine. ATP + L-Glutamate + Ammonia <=> ADP + Orthophosphate + L-Glutamine (R00253, EC 6.3.1.2). Catalysed by glutamine synthetase: glnA (K3U27_04085), K3U27_10105.
L-Glutamine => L-Glutamate. 2 L-Glutamate + NADP+ <=> L-Glutamine + 2-Oxoglutarate + NADPH + H+ (R00114, EC 1.4.1.13). Catalysed by glutamate synthase (NADPH) large chain: gltB (K3U27_12200).
L-Threonine <=> Glycine. L-Threonine <=> Glycine + Acetaldehyde (R00751, EC 4.1.2.48). Catalysed by threonine aldolase: K3U27_04335.
Glycine <=> L-Serine. 5,10-Methylenetetrahydrofolate + Glycine + H2O <=> Tetrahydrofolate + L-Serine (R00945, EC 2.1.2.1). Catalysed by glycine hydroxymethyltransferase: K3U27_13055.
L-Serine => Pyruvate. L-Serine <=> Pyruvate + Ammonia (R00220, EC 4.3.1.17, 4.3.1.19). Catalysed by L-serine dehydratase: sdaAB (K3U27_03640), sdaAA (K3U27_03645); threonine dehydratase: ilvA.
(S)-1-Pyrroline-5-carboxylate => L-Proline. L-Proline + NAD+ <=> (S)-1-Pyrroline-5-carboxylate + NADH + H+ (R01248, EC 1.5.1.2). Catalysed by pyrroline-5-carboxylate reductase: proC.
O-Phospho-L-serine => L-Cysteine. O-Phospho-L-serine + Hydrogen sulfide <=> L-Cysteine + Orthophosphate (R07274, EC 2.5.1.47). Catalysed by cysteine synthase: cysK.
L-Histidinol => L-Histidine. L-Histidinol + 2 NAD+ + H2O <=> L-Histidine + 2 NADH + 2 H+ (R01158, EC 1.1.1.23). Catalysed by histidinol dehydrogenase: hisD.
L-Leucine <=> 4-Methyl-2-oxopentanoate. L-Leucine + 2-Oxoglutarate <=> 4-Methyl-2-oxopentanoate + L-Glutamate (R01090, EC 2.6.1.42). Catalysed by branched-chain amino acid aminotransferase: K3U27_00495.

Name of this pathway: Biosynthesis of amino acids - Staphylococcus gallinarum
KEGG pathway sgai01230
Class: Pathway map

[Modules complete in this genome]
Valine/isoleucine biosynthesis, pyruvate => valine / 2-oxobutanoate => isoleucine (M00019)
Cysteine biosynthesis, serine => cysteine (M00021)
Shikimate pathway, phosphoenolpyruvate + erythrose-4P => chorismate (M00022)
Tryptophan biosynthesis, chorismate => tryptophan (M00023)
Formaldehyde assimilation, ribulose monophosphate pathway (M00345)
Citrate cycle, first carbon oxidation, oxaloacetate => 2-oxoglutarate (M00010)
Glycolysis, core module involving three-carbon compounds (M00002)
PRPP biosynthesis, ribose-5P => PRPP (M00005)
Pentose phosphate pathway, non-oxidative phase, fructose-6P => ribose-5P (M00007)
Methionine biosynthesis, aspartate => homoserine => methionine (M00017)
Threonine biosynthesis, aspartate => homoserine => threonine (M00018)
Isoleucine biosynthesis, threonine => 2-oxobutanoate => isoleucine (M00570)
Pentose phosphate pathway, archaea, fructose-6P => ribose-5P (M00580)
Leucine biosynthesis, 2-oxoisovalerate => 2-oxoisocaproate (M00432)
Arginine biosynthesis, ornithine => arginine (M00844)
